Rectum.out.p_ctg.gfa.seq.fa.len.linear.fa.bin.313 (ParkinsonLab/ChickenGIT_modeling): ARGDEGRAD-PWY2
Organism: an organism or community that the file does not name
4 reactions and 3 genes.

1. ATP:carbamate phosphotransferase, EC 2.7.2.2
   ATP + CO2 + NH3 ⇌ ADP + 2 H+ + Carbamoylphosphate  (cytosol)
   Genes: Rectum_out_p_ctg_gfa_seq_fa_len_linear_f_97408_96491

2. ATP:carbamate phosphotransferase, EC 2.7.2.2
   ATP + Carbamate ⇌ ADP + Carbamoylphosphate  (cytosol)
   Genes: Rectum_out_p_ctg_gfa_seq_fa_len_linear_f_97408_96491

3. Carbamoyl-phosphate:L-ornithine carbamoyltransferase, EC 2.1.3.3
   Carbamoylphosphate + Ornithine → Phosphate + H+ + Citrulline  (cytosol)
   Genes: Rectum_out_p_ctg_gfa_seq_fa_len_linear_f_98430_97444

4. L-Arginine iminohydrolase, EC 3.5.3.6
   H2O + L-Arginine → NH3 + Citrulline  (cytosol)
   Genes: Rectum_out_p_ctg_gfa_seq_fa_len_linear_f_99731_98496